AGORA2 Cutibacterium acnes HL050PA1: Urea cycle
Organism: Cutibacterium acnes HL050PA1
9 reactions and 10 genes.

reaction | equation | compartment | EC | gene rule | PMID
ACGS: N-acetylglutamate synthase | Acetyl-CoA + L-glutamate => N-acetyl-L-glutamate(2-) + CoA + H+ | cytosol | 2.3.1.1 | 765100.3.1490_19.peg | -
ACODAr: Acetylornithine deacetylase, reversible | N(2)-acetyl-L-ornithine + H2O <=> Acetate + Ornithine | cytosol | 3.5.1.14, 3.5.1.16 | 765100.3.1488_8.peg | -
GLYAMDTRc: Glycine Amidinotransferase, Cytosolic | L-arginine + Glycine <=> guanidinoacetic acid + Ornithine | cytosol | 2.1.4.1 | HMPREF9598_RS00515 or WP_002520051.1 | -
OCBT: ornithine carbamoyltransferase | Carbamoyl phosphate + Ornithine <=> L-citrulline + H+ + phosphate | cytosol | 2.1.3.3 | 765100.3.687_21.peg | -
ORNDC: Ornithine Decarboxylase | H+ + Ornithine => CO2 + Putrescine | cytosol | 4.1.1.17 | WP_002516817.1 or HMPREF9598_RS04640 | -
SPMS: Spermidine Synthase | S-Adenosylmethioninamine + Putrescine => 5-Methylthioadenosine + H+ + Spermidine | cytosol | 2.5.1.16 | WP_002519472.1 | -
AGPR: N-acetyl-g-glutamyl-phosphate reductase | 2-acetamido-5-oxopentanoate + NADP+ + phosphate <=> N-acetyl-L-gamma-glutamyl phosphate(3-) + H+ + NADPH | cytosol | 1.2.1.38 | 765100.3.1489.peg | -
ARGN: Arginase | L-arginine + H2O => Ornithine + Urea | cytosol | 3.5.3.1 | WP_002524476.1 | -
G5SADs: L-Glutamate 5-Semialdehyde Dehydratase (Spontaneous) | L-Glutamate 5-semialdehyde => 1-Pyrroline-5-carboxylate + H2O + H+ | cytosol | - | - | -